Selenoamino acid metabolism in an organism or community that the file does not name
Subsystem of gapfilled (petemeng/metagenomics-best-practices), a genome-scale metabolic model of an organism or community that the file does not name. It holds 6 reactions and 5 genes.
The model file names no subsystems; reactions are grouped by the subsystem or pathway that their identifiers have in BiGG, VMH, KEGG or MetaCyc, so a group may be only a fragment of its pathway.

1. Se-Adenosylselenohomocysteine hydrolase, EC 3.3.1.1
   H2O + Se-Adenosylselenohomocysteine → Adenosine + Selenohomocysteine  (cytosol)
   Genes: SGB_021__k141_43557_7

2. Se-Adenosylselenohomocysteine hydrolase, EC 3.3.1.1
   H2O + Se-Adenosylselenohomocysteine ⇌ Adenosine + Selenohomocysteine  (cytosol)

3. Selenate adenylyltransferase, EC 2.7.7.4
   ATP + H+ + Selenate → Adenylylselenate + Diphosphate  (cytosol)
   Genes: SGB_021__k141_868_6 or (SGB_021__k141_868_6 and SGB_021__k141_868_7)

4. Adenylyl-selenate kinase, EC 2.7.1.25
   Adenylylselenate + ATP → 3'-Phosphoadenylylselenate + ADP + H+  (cytosol)
   Genes: SGB_021__k141_868_6 and SGB_021__k141_868_7

5. O3-Acetyl-L-serine acetate-lyase (adding hydrogen sulfide), cytosol, EC 2.5.1.47
   O-Acetyl-L-serine + Selenide → Acetate + Selenocysteine  (cytosol)

6. Selenocysteine lyase (nadph)
   Nicotinamide adenine dinucleotide phosphate - reduced + Selenocysteine → L-Alanine + Nicotinamide adenine dinucleotide phosphate + Selenide  (cytosol)
   Genes: SGB_021__k141_38743_6 or SGB_021__k141_41430_6